Sulfur cycle - Heyndrickxia vini
KEGG pathway bvj01320
Organism: Heyndrickxia vini (Prokaryotes > Bacteria > Bacilli > Heyndrickxia)
The steps and any description are KEGG's general ones. This genome's genes are matched to them by orthology.
Only part of this genome's gene assignments is listed here.
Class: Pathway map

Sulfur is one of the six most common chemical elements CHNOPS that constitute living organisms. This map shows a biogeochemical cycle of sulfur compounds and how different microorganisms are responsible for chemical transformations under different environments including atmospheric, hydrospheric and lithospheric environments. Details of chemical reactions and responsible enzymes are shown in map00920 for Sulfur metabolism. Here chemical transformations are represented by KEGG modules, including sulfur reduction from elemental sulfur to hydrogen sulfide by sulfur-reducing bacteria and archaea, sulfide oxidation from hydrogen sulfide to elemental sulfur by sulfur-oxidizing phototrophs, sulfur oxidataion from thiosulfate to sulfate by sulfur-oxidizing chemotrophs, dissimilatory sulfate reduction by sulfate-reducing bacteria and archaea, and assimilatory sulfate reduction by both prokaryotes and eukaryotes excluding animals.

## Reactions
  Hydrogen sulfide => L-Cysteine. O-Acetyl-L-serine + Hydrogen sulfide <=> L-Cysteine + Acetate (R00897, EC 2.5.1.47). Catalysed by cysteine synthase: cysK (I5776_00410).

## Modules complete in this genome
  Cysteine biosynthesis, serine => cysteine (M00021)
